A KEGG organism pathway
Organism: Clostridium acetobutylicum ATCC 824 (Prokaryotes > Bacteria > Clostridia > Clostridium)
Genes are placed on KEGG's reference pathway by orthology. The organism may not use every step.

## Reaction sequence 1
1. L-Valine <=> 3-Methyl-2-oxobutanoic acid. L-Valine + 2-Oxoglutarate <=> 3-Methyl-2-oxobutanoic acid + L-Glutamate (R01214, EC 2.6.1.42). Catalysed by branched-chain amino acid aminotransferase: ilvE (CA_C1479), CA_C2226.
2. 3-Methyl-2-oxobutanoic acid => 2-Dehydropantoate. 5,10-Methylenetetrahydrofolate + 3-Methyl-2-oxobutanoic acid + H2O <=> Tetrahydrofolate + 2-Dehydropantoate (R01226, EC 2.1.2.11). Catalysed by 3-methyl-2-oxobutanoate hydroxymethyltransferase: panB (CA_C2914).
3. 2-Dehydropantoate <=> (R)-Pantoate. (R)-Pantoate + NADP+ <=> 2-Dehydropantoate + NADPH + H+ (R02472, EC 1.1.1.169). Catalysed by 2-dehydropantoate 2-reductase: CA_C2937.
4. New starting compound: L-Aspartate => beta-Alanine. L-Aspartate <=> beta-Alanine + CO2 (R00489, EC 4.1.1.11). Catalysed by aspartate 1-decarboxylase: panD (CA_C2916).
5. (R)-Pantoate + beta-Alanine => Pantothenate. ATP + (R)-Pantoate + beta-Alanine <=> AMP + Diphosphate + Pantothenate (R02473, EC 6.3.2.1). Catalysed by pantoate--beta-alanine ligase: panC (CA_C2915).

## Reaction sequence 2
1. Pantothenate => D-4'-Phosphopantothenate. ATP + Pantothenate <=> ADP + D-4'-Phosphopantothenate (R03018, EC 2.7.1.33). Catalysed by type III pantothenate kinase: CA_C3200.
2. D-4'-Phosphopantothenate => (R)-4'-Phosphopantothenoyl-L-cysteine. CTP + D-4'-Phosphopantothenate + L-Cysteine <=> CMP + Diphosphate + (R)-4'-Phosphopantothenoyl-L-cysteine (R04231, EC 6.3.2.5). Catalysed by phosphopantothenoylcysteine decarboxylase / phosphopantothenate---cysteine ligase: CA_C1720.
3. (R)-4'-Phosphopantothenoyl-L-cysteine => Pantetheine 4'-phosphate. (R)-4'-Phosphopantothenoyl-L-cysteine <=> Pantetheine 4'-phosphate + CO2 (R03269, EC 4.1.1.36). Catalysed by phosphopantothenoylcysteine decarboxylase / phosphopantothenate---cysteine ligase: CA_C1720.
4. Pantetheine 4'-phosphate <=> Dephospho-CoA. ATP + Pantetheine 4'-phosphate <=> Diphosphate + Dephospho-CoA (R03035, EC 2.7.7.3). Catalysed by pantetheine-phosphate adenylyltransferase: kdtB (CA_C1738).
5. Dephospho-CoA => CoA. ATP + Dephospho-CoA <=> ADP + CoA (R00130, EC 2.7.1.24). Catalysed by dephospho-CoA kinase: coaE (CA_C1099).

## Further reactions
  CoA + Apo-[acyl-carrier protein] => Acyl-carrier protein + Adenosine 3',5'-bisphosphate. CoA + Apo-[acyl-carrier protein] <=> Adenosine 3',5'-bisphosphate + Acyl-carrier protein (R01625, EC 2.7.8.7, 2.7.8.-). Catalysed by holo-[acyl-carrier protein] synthase: acpS (CA_C0489); 4'-phosphopantetheinyl transferase: CA_C2006, CA_C1329.
  Pyruvate => (S)-2-Acetolactate. (S)-2-Acetolactate + CO2 <=> 2 Pyruvate (R00226, EC 2.2.1.6). Catalysed by acetolactate synthase I/II/III large subunit: ilvB (CA_C3169), alsS (CA_C3652); acetolactate synthase I/III small subunit: ilvN (CA_C3176).
  (S)-2-Acetolactate => (R)-2,3-Dihydroxy-3-methylbutanoate. (R)-2,3-Dihydroxy-3-methylbutanoate + NADP+ <=> (S)-2-Acetolactate + NADPH + H+ (R04439, EC 1.1.1.86). Catalysed by ketol-acid reductoisomerase: ilvC (CA_C0091).
  (R)-2,3-Dihydroxy-3-methylbutanoate => 3-Methyl-2-oxobutanoic acid. (R)-2,3-Dihydroxy-3-methylbutanoate <=> 3-Methyl-2-oxobutanoic acid + H2O (R04441, EC 4.2.1.9). Catalysed by dihydroxy-acid dehydratase: ilvD (CA_C3170), ilvD (CA_C3604).
  Pantetheine => Pantetheine 4'-phosphate. ATP + Pantetheine <=> ADP + Pantetheine 4'-phosphate (R02971, EC 2.7.1.33). Catalysed by type III pantothenate kinase: CA_C3200.
  N-((R)-Pantothenoyl)-L-cysteine => (R)-4'-Phosphopantothenoyl-L-cysteine. ATP + N-((R)-Pantothenoyl)-L-cysteine <=> ADP + (R)-4'-Phosphopantothenoyl-L-cysteine (R04391, EC 2.7.1.33). Catalysed by type III pantothenate kinase: CA_C3200.

The pathway described above: Pantothenate and CoA biosynthesis - Clostridium acetobutylicum ATCC 824
KEGG pathway cac00770
Class: Metabolism > Metabolism of cofactors and vitamins

## Modules complete in this genome
  Valine/isoleucine biosynthesis, pyruvate => valine / 2-oxobutanoate => isoleucine (M00019)
  Pantothenate biosynthesis, valine/L-aspartate => pantothenate (M00119)
  Coenzyme A biosynthesis, pantothenate => CoA (M00120)
